One subsystem of Path2Models BMID000000140293, a genome-scale metabolic model of Cellvibrio japonicus (strain Ueda107): 4 reactions and 5 genes.
The model assigns no subsystems; reactions are grouped by the KEGG pathway of their KEGG reaction, so a group may be only a fragment of its pathway. Arrows are two-way because the pipeline did not curate directions.

- 4-hydroxycinnamyl alcohol <-> p-hydroxyphenyl lignin in the intracellular. Donor:hydrogen-peroxide oxidoreductase (EC 1.11.1.21, 1.11.1.7), encoded by CJA_0025 or CJA_2891.
- coniferol <-> guaiacyl lignin in the intracellular. Donor:hydrogen-peroxide oxidoreductase (EC 1.11.1.21, 1.11.1.7), encoded by CJA_0025 or CJA_2891.
- sinapyl alcohol <-> syringal lignin in the intracellular. Donor:hydrogen-peroxide oxidoreductase (EC 1.11.1.21, 1.11.1.7), encoded by CJA_0025 or CJA_2891.
- H2O + cis-beta-D-glucosyl-2-hydroxycinnamate <-> cis-2-coumarate + D-glucopyranose in the intracellular. beta-D-Glucosyl-2-coumarinate glucohydrolase (EC 3.2.1.21), encoded by CJA_0204 or CJA_0223 or CJA_1140.

Subsystem: Phenylpropanoid biosynthesis